glycolysis I (from glucose 6-phosphate) in an organism or community that the file does not name
Subsystem of GCA_001077535.2 (dienerlab/2026_strain_course), a genome-scale metabolic model of an organism or community that the file does not name. It holds 44 reactions and 14 genes.

1. 2-phospho-D-glycerate hydro-lyase (phosphoenolpyruvate-forming), EC 4.2.1.11
   2-Phospho-D-glycerate <-> H2O + Phosphoenolpyruvate  (cytosol)
   Genes: CP011968_1_3095
   KEGG R00658; MetaNetX MNXR97932

2. ATP:pyruvate 2-O-phosphotransferase, EC 2.7.1.40
   H+ + ADP + Phosphoenolpyruvate -> Pyruvate + ATP  (cytosol)
   Genes: CP011968_1_3312
   KEGG R00200; MetaNetX MNXR103371

3. ATP:pyruvate,water phosphotransferase, EC 2.7.9.2
   H2O + Pyruvate + ATP -> Phosphate + 3 H+ + AMP + Phosphoenolpyruvate  (cytosol)
   KEGG R00199; MetaNetX MNXR103140

4. GTP:pyruvate 2-O-phosphotransferase, EC 2.7.1.40
   H+ + Phosphoenolpyruvate + GDP -> Pyruvate + GTP  (cytosol)
   Genes: CP011968_1_3312
   KEGG R00430; MetaNetX MNXR100460

5. CTP:pyruvate 2-O-phosphotransferase, EC 2.7.1.40
   H+ + Phosphoenolpyruvate + CDP -> Pyruvate + CTP  (cytosol)
   Genes: CP011968_1_3312
   KEGG R00572; MetaNetX MNXR103373

6. CTP:D-fructose-6-phosphate 1-phosphotransferase, EC 2.7.1.11
   CTP + D-fructose-6-phosphate -> H+ + CDP + D-fructose-1,6-bisphosphate  (cytosol)
   Genes: CP011968_1_3313
   KEGG R00767; MetaNetX MNXR106674

7. D-Fructose-1,6-bisphosphate 1-phosphohydrolase, EC 3.1.3.11
   H2O + D-fructose-1,6-bisphosphate -> Phosphate + D-fructose-6-phosphate  (cytosol)
   Genes: CP011968_1_1138
   KEGG R00762; MetaNetX MNXR106670

8. ATP:D-fructose-6-phosphate 1-phosphotransferase, EC 2.7.1.11
   ATP + D-fructose-6-phosphate -> H+ + ADP + D-fructose-1,6-bisphosphate  (cytosol)
   Genes: CP011968_1_3313
   KEGG R00756; MetaNetX MNXR106666

9. D-fructose-1,6-bisphosphate D-glyceraldehyde-3-phosphate-lyase (glycerone-phosphate-forming), EC 4.1.2.13
   D-fructose-1,6-bisphosphate <-> Glycerone-phosphate + Glyceraldehyde3-phosphate  (cytosol)
   Genes: CP011968_1_2980 or CP011968_1_3052 or CP011968_1_3368 or CP011968_1_483
   KEGG R01068; MetaNetX MNXR99459

10. D-glyceraldehyde-3-phosphate aldose-ketose-isomerase, EC 5.3.1.1
   Glyceraldehyde3-phosphate <-> Glycerone-phosphate  (cytosol)
   Genes: CP011968_1_3097
   KEGG R01015; MetaNetX MNXR104918

11. Sedoheptulose 1,7-bisphosphate D-glyceraldehyde-3-phosphate-lyase, EC 4.1.2.13
   Sedoheptulose 1,7-bisphosphate <-> Glycerone-phosphate + D-Erythrose4-phosphate  (cytosol)
   Genes: CP011968_1_2980 or CP011968_1_3052 or CP011968_1_3368 or CP011968_1_483
   KEGG R01829; MetaNetX MNXR99461

12. D-Fructose 1-phosphate D-glyceraldehyde-3-phosphate-lyase, EC 4.1.2.13
   D-fructose-1-phosphate <-> Glycerone-phosphate + D-Glyceraldehyde  (cytosol)
   Genes: CP011968_1_2980 or CP011968_1_3052 or CP011968_1_3368 or CP011968_1_483
   KEGG R02568; MetaNetX MNXR99460

13. beta-D-fructose-1,6-bisphosphate D-glyceraldehyde-3-phosphate-lyase (glycerone-phosphate-forming), EC 4.1.2.13
   1,6-di-O-phosphonato-beta-D-fructofuranose <-> Glycerone-phosphate + Glyceraldehyde3-phosphate  (cytosol)
   Genes: CP011968_1_2980 or CP011968_1_3052 or CP011968_1_3368 or CP011968_1_483

14. D-Glyceraldehyde-3-phosphate:NAD+ oxidoreductase(phosphorylating), EC 1.2.1.12
   Phosphate + NAD + Glyceraldehyde3-phosphate <-> H+ + NADH + 1,3-Bisphospho-D-glycerate  (cytosol)
   Genes: CP011968_1_1719 or CP011968_1_3099
   KEGG R01061; MetaNetX MNXR100040

15. ATP:3-phospho-D-glycerate 1-phosphotransferase, EC 2.7.2.3
   ATP + 3-Phosphoglycerate <-> ADP + 1,3-Bisphospho-D-glycerate  (cytosol)
   Genes: CP011968_1_3098
   KEGG R01512; MetaNetX MNXR102538

16. 3-phospho-D-glycerate 1,2-phosphomutase, EC 5.4.2.11
   H+ + 1,3-Bisphospho-D-glycerate -> DPG  (cytosol)
   KEGG R01662; MetaNetX MNXR107112

17. 2,3-bisphospho-D-glycerate 2-phosphohydrolase, EC 5.4.2.11
   H2O + DPG -> Phosphate + 2 H+ + 3-Phosphoglycerate  (cytosol)

18. 2-Phospho-D-glycerate 2,3-phosphomutase, EC 5.4.2.12
   2-Phospho-D-glycerate <-> 3-Phosphoglycerate  (cytosol)
   Genes: CP011968_1_3096
   KEGG R01518; MetaNetX MNXR102547

19. UTP:D-fructose-6-phosphate 1-phosphotransferase, EC 2.7.1.11
   UTP + D-fructose-6-phosphate -> H+ + UDP + D-fructose-1,6-bisphosphate  (cytosol)
   Genes: CP011968_1_3313
   KEGG R00769; MetaNetX MNXR106676

20. ITP:D-fructose-6-phosphate 1-phosphotransferase, EC 2.7.1.11
   ITP + D-fructose-6-phosphate -> H+ + IDP + D-fructose-1,6-bisphosphate  (cytosol)
   Genes: CP011968_1_3313
   KEGG R00770; MetaNetX MNXR106677

21. ITP:pyruvate 2-O-phosphotransferase, EC 2.7.1.40
   H+ + Phosphoenolpyruvate + IDP -> Pyruvate + ITP  (cytosol)
   Genes: CP011968_1_3312
   KEGG R00724; MetaNetX MNXR103374

22. ITP:Sedoheptulose 7-phosphate 1-phosphotransferase, EC 2.7.1.11
   ITP + Sedoheptulose7-phosphate -> H+ + IDP + Sedoheptulose 1,7-bisphosphate  (cytosol)
   Genes: CP011968_1_3313

23. ITP:D-Tagatose 6-phosphate 1-phosphotransferase, EC 2.7.1.11
   ITP + D-Tagatose 6-phosphate -> H+ + IDP + D-Tagatose 1,6-biphosphate  (cytosol)
   Genes: CP011968_1_3313
   KEGG R03239; MetaNetX MNXR108041

24. ITP:D-fructose-6-phosphate 1-phosphotransferase, EC 2.7.1.11
   ITP + 6-O-phosphonato-beta-D-fructofuranose -> H+ + IDP + 1,6-di-O-phosphonato-beta-D-fructofuranose  (cytosol)
   Genes: CP011968_1_3313

25. beta-D-Fructose 1,6-bisphosphate 1-phosphohydrolase, EC 3.1.3.11
   H2O + 1,6-di-O-phosphonato-beta-D-fructofuranose -> Phosphate + 6-O-phosphonato-beta-D-fructofuranose  (cytosol)
   Genes: CP011968_1_1138

26. CTP:D-fructose-6-phosphate 1-phosphotransferase, EC 2.7.1.11
   CTP + 6-O-phosphonato-beta-D-fructofuranose -> H+ + CDP + 1,6-di-O-phosphonato-beta-D-fructofuranose  (cytosol)
   Genes: CP011968_1_3313

27. Fructose-bisphosphatase, EC 3.1.3.11
   H2O + 1,6-di-O-phosphonato-beta-D-fructofuranose -> Phosphate + D-fructose-6-phosphate  (cytosol)
   Genes: CP011968_1_1138

28. D-glucose-6-phosphate aldose-ketose-isomerase, EC 5.3.1.9
   D-glucose-6-phosphate <-> D-fructose-6-phosphate  (cytosol)
   Genes: CP011968_1_3214
   KEGG R00771; MetaNetX MNXR106678

29. beta-D-Glucose 6-phosphate ketol-isomerase, EC 5.3.1.9
   beta-D-Glucose 6-phosphate <-> D-fructose-6-phosphate  (cytosol)
   Genes: CP011968_1_3214

30. UTP:D-fructose-6-phosphate 1-phosphotransferase, EC 2.7.1.11
   UTP + 6-O-phosphonato-beta-D-fructofuranose -> H+ + UDP + 1,6-di-O-phosphonato-beta-D-fructofuranose  (cytosol)
   Genes: CP011968_1_3313

31. alpha-D-Glucose 6-phosphate ketol-isomerase, EC 5.3.1.9
   6-O-phosphonato-alpha-D-glucopyranose <-> 6-O-phosphonato-beta-D-fructofuranose  (cytosol)
   Genes: CP011968_1_3214

32. ATP:D-fructose-6-phosphate 1-phosphotransferase, EC 2.7.1.11
   ATP + 6-O-phosphonato-beta-D-fructofuranose -> H+ + ADP + 1,6-di-O-phosphonato-beta-D-fructofuranose  (cytosol)
   Genes: CP011968_1_3313

33. CTP:Sedoheptulose 7-phosphate 1-phosphotransferase, EC 2.7.1.11
   CTP + Sedoheptulose7-phosphate -> H+ + CDP + Sedoheptulose 1,7-bisphosphate  (cytosol)
   Genes: CP011968_1_3313

34. CTP:D-Tagatose 6-phosphate 1-phosphotransferase, EC 2.7.1.11
   CTP + D-Tagatose 6-phosphate -> H+ + CDP + D-Tagatose 1,6-biphosphate  (cytosol)
   Genes: CP011968_1_3313
   KEGG R03237; MetaNetX MNXR108039

35. UTP:pyruvate 2-O-phosphotransferase, EC 2.7.1.40
   H+ + UDP + Phosphoenolpyruvate -> Pyruvate + UTP  (cytosol)
   Genes: CP011968_1_3312
   KEGG R00659; MetaNetX MNXR103372

36. UTP:Sedoheptulose 7-phosphate 1-phosphotransferase, EC 2.7.1.11
   UTP + Sedoheptulose7-phosphate -> H+ + UDP + Sedoheptulose 1,7-bisphosphate  (cytosol)
   Genes: CP011968_1_3313

37. UTP:D-Tagatose 6-phosphate 1-phosphotransferase, EC 2.7.1.11
   UTP + D-Tagatose 6-phosphate -> H+ + UDP + D-Tagatose 1,6-biphosphate  (cytosol)
   Genes: CP011968_1_3313
   KEGG R03238; MetaNetX MNXR108040

38. dATP:pyruvate 2-O-phosphotransferase, EC 2.7.1.40
   H+ + Phosphoenolpyruvate + dADP -> Pyruvate + dATP  (cytosol)
   Genes: CP011968_1_3312
   KEGG R01138; MetaNetX MNXR97145

39. dGTP:pyruvate 2-O-phosphotransferase, EC 2.7.1.40
   H+ + Phosphoenolpyruvate + dGDP -> Pyruvate + dGTP  (cytosol)
   Genes: CP011968_1_3312
   KEGG R01858; MetaNetX MNXR95613

40. NTP:pyruvate O2-phosphotransferase, EC 2.7.1.40
   H+ + Phosphoenolpyruvate + NDP -> Pyruvate + NTP  (cytosol)
   Genes: CP011968_1_3312
   KEGG R02320; MetaNetX MNXR107441

41. ATP:Sedoheptulose 7-phosphate 1-phosphotransferase, EC 2.7.1.11
   ATP + Sedoheptulose7-phosphate -> H+ + ADP + Sedoheptulose 1,7-bisphosphate  (cytosol)
   Genes: CP011968_1_3313
   KEGG R01843; MetaNetX MNXR102510

42. alpha-D-Glucose 6-phosphate ketol-isomerase, EC 5.3.1.9
   D-glucose-6-phosphate <-> beta-D-Glucose 6-phosphate  (cytosol)
   Genes: CP011968_1_3214

43. ATP:D-tagatose-6-phosphate 1-phosphotransferase, EC 2.7.1.11
   ATP + D-Tagatose 6-phosphate -> H+ + ADP + D-Tagatose 1,6-biphosphate  (cytosol)
   Genes: CP011968_1_3313
   KEGG R03236; MetaNetX MNXR102509

44. 3-Phospho-D-erythronate hydro-lyase, EC 4.2.1.11
   3-Phospho-D-erythronate <-> H2O + Phosphoenol-4-deoxy-3-tetrulosonate  (cytosol)
   Genes: CP011968_1_3095
   KEGG R04206; MetaNetX MNXR108733

Genes: CP011968_1_3312, CP011968_1_3095, CP011968_1_3313, CP011968_1_1138, CP011968_1_3214, CP011968_1_3097, CP011968_1_1719, CP011968_1_3099, CP011968_1_2980, CP011968_1_3052, CP011968_1_3368, CP011968_1_483, CP011968_1_3098, CP011968_1_3096